Serine Biosynthesis in [Mannheimia] succiniciproducens MBEL55E
Subsystem of Mannheimia_succiniciproducens_MBEL55E_SEED_model (yw595/SEED), a genome-scale metabolic model of [Mannheimia] succiniciproducens MBEL55E. It holds 3 reactions and 3 genes.

reaction | equation | compartment | EC | gene rule | PMID
rxn01101: 3-Phospho-D-glycerate:NAD+ 2-oxidoreductase | NAD + 3-Phosphoglycerate <-> NADH + H+ + 3-Phosphonooxypyruvate | cytosol | 1.1.1.95 | peg.1635 | -
rxn02914: 3-Phosphoserine:2-oxoglutarate aminotransferase | 2-Oxoglutarate + phosphoserine <-> L-Glutamate + 3-Phosphonooxypyruvate | cytosol | 2.6.1.52 | peg.1478 | -
rxn00420: L-O-Phosphoserine phosphohydrolase | H2O + phosphoserine -> Phosphate + L-Serine + H+ | cytosol | 3.1.3.3 | peg.1649 | -